A KEGG organism pathway
Organism: Cobetia sp. 4B (Prokaryotes > Bacteria > other Gammaproteobacteria > Cobetia)
The steps and any description are KEGG's general ones. This genome's genes are matched to them by orthology.

Reactions:
Succinate + Quinone => Fumarate + Hydroquinone. Quinone + Succinate <=> Hydroquinone + Fumarate (R02164, EC 1.3.5.1). Catalysed by succinate dehydrogenase flavoprotein subunit: H2O77_02530; succinate dehydrogenase iron-sulfur subunit: H2O77_02535; succinate dehydrogenase cytochrome b subunit: sdhC (H2O77_02520); succinate dehydrogenase membrane anchor subunit: sdhD (H2O77_02525).

Other genes on the map:
H2O77_03070: NAD(P)/FAD-dependent oxidoreductase [K03885; EC 1.6.5.9]
H2O77_07770: FAD-dependent oxidoreductase [K03885; EC 1.6.5.9]
petA (H2O77_03540): ubiquinol-cytochrome c reductase iron-sulfur subunit [K00411; EC 7.1.1.8]
H2O77_03545: cytochrome bc complex cytochrome b subunit [K00412]
H2O77_03550: cytochrome c1 [K00413]
cyoE (H2O77_02195): protoheme IX farnesyltransferase [K02257; EC 2.5.1.141]
cyoD (H2O77_02190): cytochrome o ubiquinol oxidase subunit IV [K02300]
H2O77_04790: cytochrome c oxidase subunit 3 [K02276; EC 7.1.1.9]
ctaD (H2O77_04780): cytochrome c oxidase subunit I [K02274; EC 7.1.1.9]
coxB (H2O77_04775): cytochrome c oxidase subunit II [K02275; EC 7.1.1.9]
H2O77_04785: cytochrome c oxidase assembly protein [K02258]
H2O77_04810: COX15/CtaA family protein [K02259; EC 1.17.99.9]
H2O77_01470: cbb3-type cytochrome c oxidase subunit I [K00404; EC 7.1.1.9]
H2O77_01465: cbb3-type cytochrome c oxidase subunit II [K00405]
cyoC (H2O77_02185): cytochrome o ubiquinol oxidase subunit III [K02299]
cyoB (H2O77_02180): cytochrome o ubiquinol oxidase subunit I [K02298; EC 7.1.1.3]
cyoA (H2O77_02175): ubiquinol oxidase subunit II [K02297; EC 7.1.1.3]
H2O77_05805: cytochrome ubiquinol oxidase subunit I [K00425; EC 7.1.1.7]
H2O77_10385: cytochrome ubiquinol oxidase subunit I [K00425; EC 7.1.1.7]
cydB (H2O77_05810): cytochrome d ubiquinol oxidase subunit II [K00426; EC 7.1.1.7]
cydB (H2O77_10380): cytochrome d ubiquinol oxidase subunit II [K00426; EC 7.1.1.7]
cydX (H2O77_05815): cytochrome bd-I oxidase subunit CydX [K00424; EC 7.1.1.7]
H2O77_17575: F0F1 ATP synthase subunit alpha [K02111; EC 7.1.2.2, 7.2.2.1]
atpD (H2O77_17565): F0F1 ATP synthase subunit beta [K02112; EC 7.1.2.2, 7.2.2.1]
atpG (H2O77_17570): F0F1 ATP synthase subunit gamma [K02115]
H2O77_17580: F0F1 ATP synthase subunit delta [K02113]
H2O77_17560: F0F1 ATP synthase subunit epsilon [K02114]
atpB (H2O77_17595): F0F1 ATP synthase subunit A [K02108]
H2O77_17585: F0F1 ATP synthase subunit B [K02109]
atpE (H2O77_17590): F0F1 ATP synthase subunit C [K02110]
ppa (H2O77_04065): inorganic diphosphatase [K01507; EC 3.6.1.1]
ppk1 (H2O77_15850): polyphosphate kinase 1 [K00937; EC 2.7.4.1]
ppk2 (H2O77_13335): polyphosphate kinase 2 [K22468; EC 2.7.4.34]

The pathway described above: Oxidative phosphorylation - Cobetia sp. 4B
KEGG pathway cobb00190
Class: Metabolism > Energy metabolism

Modules complete in this genome:
Cytochrome bd ubiquinol oxidase (M00153)
Succinate dehydrogenase, prokaryotes (M00149)
Cytochrome bc1 complex respiratory unit (M00151)
Cytochrome c oxidase, prokaryotes (M00155)
Cytochrome o ubiquinol oxidase (M00417)
F-type ATPase, prokaryotes and chloroplasts (M00157)
